Exchange and demand reactions in Helicobacter trogontum ATCC 700114
Subsystem of EMBL GEMs Helicobacter trogontum ATCC 700114, a genome-scale metabolic model of Helicobacter trogontum ATCC 700114. It holds 100 reactions.

Boundary reactions, extracellular space, both ways: (S)-Propane-1,2-diol; H2O; H+; L-Leucine; 3-Oxoadipate; 4-Hydroxy-L-threonine; Chloride; L-alanine-D-glutamate-meso-2,6-diaminoheptanedioate-D-alanine; 5-Methylthio-D-ribose; L-Arabinose; L Arabinitol; Acetoacetate; Acetaldehyde; Acetate; Phosphate; Ammonium; 2-Oxoglutarate; L-Malate; L-Asparagine; L-Cysteine; L-Glutamine; L-Arginine; N-Acetyl-D-glucosamine(anhydrous)N-Acetylmuramic acid; Fe3+; L-Aspartate; Arsenite; Arsenate; Potassium; L-Proline; Methanol; Butyrate (n-C4:0); Benzoate; Calcium; Citrate; Magnesium; Mn2+; Co2+; Zinc; Succinate; Formate; CMP; CO2; Cu2+; Cu+; O2; L-Glutamate; D-Lactate; Hexadecanoate (n-C16:0); Tetradecanoate (n-C14:0); Ethanol; H2; D-Fructose 6-phosphate; Formaldehyde; Fe2+; D-Fructose; Fumarate; D-Glucosamine 6-phosphate; Reduced glutathione; D-Glucuronate; Glycolate; Glycerol; Guanine; Hydrogen sulfide; Protoheme; 4-Hydroxyphenylacetate; Hypoxanthine; Taurine; Isocitrate; L-Isoleucine; KDO(2)-lipid (A); L-Lactate; D-Mannose 6-phosphate; L-Methionine; L methionine R oxide; NMN; Nitrite; Nitrate; Nitric oxide; Oxaloacetate; Undecaprenyl diphosphate galactose-rhamnose-mannose-abequose-acetyl; Orotate; Phenylacetic acid; Propionate (n-C3:0); D-O-Phosphoserine; Putrescine; Pyruvate; Sulfate; L-Valine; Spermidine; Urea; Sulfite; Sulfur; Thymidine; Toluene; Thiosulfate.
Boundary reactions, cytosol, leaves the system: 2-Octaprenyl-6-hydroxyphenol; P-Cresol; 5'-deoxyribose; Aminoacetaldehyde; 4-hydroxy-5-methyl-3(2H)-furanone.